One subsystem of AGORA2 Bacillus mycoides DSM 2048, a genome-scale metabolic model of Bacillus mycoides DSM 2048, version 2.01: 84 reactions and 46 genes.

reaction | equation | compartment | EC | gene rule | PMID
R07384 | CMP + 2 proton + Plasmenylethanolamine ⇌ 1-Alkenyl-2-acylglycerol + CDP-ethanolamine(1-) | cytosol | - | g.2087.peg.3620 | -
CDP-glycerol polyglycerophosphate glycerophosphotransferase | N-Acetyl-beta-D-mannosaminyl-1,4-N-acetyl-D- glucosaminyldiphosphoundecaprenol + 45 CDPglycerol ⇌ 45 CMP + 45 proton + Prenol-45n teichoic acid | cytosol | - | g.2087.peg.5173 and g.2087.peg.5630 | -
D-alanine-polyphosphoribitol ligase | 45 D-alanine + 45 ATP + Prenol-45n teichoic acid → 45 AMP + 45 Water + 45 Diphosphate + Prenol-45n teichoic acid-alanine substituted | cytosol | - | g.2087.peg.19 and (g.2087.peg.2275 or g.2087.peg.924) and (g.2087.peg.2490 or g.2087.peg.44) and g.2087.peg.675 | -
Teichoic acid D-alanine substituted export | Peptidoglycan polymer (n-1 subunits) + Prenol-45n teichoic acid-alanine substituted ⇌ glycerol teichoic acid (n=45), linked, D-ala substituted + Undecaprenyl phosphate | cytosol | - | g.2087.peg.5651 and g.2087.peg.5102 | -
UDP-N-acetylglucosamine:undecaprenylphosphate N-acetylglucosamine -1-phosphate transferase | UDP-N-acetyl-alpha-D-glucosamine(2-) + Undecaprenyl phosphate → UMP + Undecaprenyl diphospho N-acetyl-glucosamine | cytosol | 2.7.8.33 | g.2087.peg.4914 | -
Minor teichoic acid synthesis (n=30) | Water + 30 UDP-N-acetyl-D-galactosamine(2-) + 30 UDPglucose ⇌ minor teichoic acid (acetylgalactosamine glucose phosphate, n=30) + 30 UDP + 30 UMP | cytosol | - | - | -
teichuronic acid n=45 unlinked GalNAc-GlcA repeated | 45 UDP-N-acetyl-D-galactosamine(2-) + 45 UDP-D-glucuronate ⇌ 45 proton + teichuronic acid (GlcA + GalNac, 45 repeating unit) + 45 UDP + 45 UMP | cytosol | - | unknown genes and g.2087.peg.524 and unknown genes | -
phospho-N-acetylmuramoyl-pentapeptide-transferase (gamma-glutamate) | UDP-N-acetylmuramoyl-L-alanyl-gamma-D-glutamyl-L-lysyl-D-alanyl-D-alanine + Undecaprenyl phosphate → Undecaprenyl-diphospho-N-acetylmuramoyl-L-alanyl-gamma-D-glutamyl-L-lysyl-D-alanyl-D-alanine + UMP | cytosol | 2.7.8.13 | g.2087.peg.3620 | -
UDP-N-acetylglucosamine-N-acetylmuramyl-(pentapeptide)pyrophosphoryl-undecaprenol N-acetylglucosamine transferase | Undecaprenyl-diphospho-N-acetylmuramoyl-L-alanyl-gamma-D-glutamyl-L-lysyl-D-alanyl-D-alanine + UDP-N-acetyl-alpha-D-glucosamine(2-) → proton + Undecaprenyl-diphospho-N-acetylmuramoyl-(N-acetylglucosamine)-L-alanyl-gamma-D-glutamyl-L-lysyl-D-alanyl-D-alanine + UDP | cytosol | 2.4.1.227 | g.2087.peg.3602 or g.2087.peg.3249 or g.2087.peg.3370 | -
glutamine synthetase (uaaGgla) | ATP + Ammonium + Undecaprenyl-diphospho-N-acetylmuramoyl-(N-acetylglucosamine)-L-alanyl-gamma-D-glutamyl-L-lysyl-D-alanyl-D-alanine → ADP + proton + hydrogenphosphate + Undecaprenyl-diphospho-N-acetylmuramoyl-(N-acetylglucosamine)-L-alanyl-D-isoglutaminyl-L-lysyl-D-alanyl-D-alanine | cytosol | 6.3.1.2 | g.2087.peg.3283 | -
phospho-N-acetylmuramoyl-pentapeptide-transferase (meso-2,6-diaminopimelate) | Undecaprenyl phosphate + UDP-N-acetylmuramoyl-L-alanyl-D-glutamyl-meso-2,6-diaminopimeloyl-D-alanyl-D-alanine → Undecaprenyl-diphospho-N-acetylmuramoyl-L-alanyl-D-glutamyl-meso-2,6-diaminopimeloyl-D-alanyl-D-alanine + UMP | cytosol | 2.7.8.13 | g.2087.peg.3620 | -
UDP-N-acetylglucosamine-N-acetylmuramyl-(pentapeptide)pyrophosphoryl-undecaprenol N-acetylglucosamine transferase | UDP-N-acetyl-alpha-D-glucosamine(2-) + Undecaprenyl-diphospho-N-acetylmuramoyl-L-alanyl-D-glutamyl-meso-2,6-diaminopimeloyl-D-alanyl-D-alanine → proton + Undecaprenyl-diphospho-N-acetylmuramoyl-(N-acetylglucosamine)-L-ala-D-glu-meso-2,6-diaminopimeloyl-D-ala-D-ala + UDP | cytosol | 2.4.1.227 | g.2087.peg.3602 or g.2087.peg.3370 or g.2087.peg.3249 | -
glutamine synthetase (uaagmda) | ATP + Ammonium + Undecaprenyl-diphospho-N-acetylmuramoyl-(N-acetylglucosamine)-L-ala-D-glu-meso-2,6-diaminopimeloyl-D-ala-D-ala → ADP + proton + hydrogenphosphate + Undecaprenyl-diphospho-N-acetylmuramoyl-(N-acetylglucosamine)-L-alanyl-D-glutaminyl-meso-2,6-diaminopimeloyl-D-alanyl-D-alanine | cytosol | 6.3.1.2 | g.2087.peg.3283 | -
Peptidoglycan subunit synthesis | Peptidoglycan polymer (n-1 subunits) + proton + Undecaprenyl-diphospho-N-acetylmuramoyl-(N-acetylglucosamine)-L-ala-D-glu-meso-2,6-diaminopimeloyl-D-ala-D-ala → Peptidoglycan polymer (n subunits) + Carbon dioxide + Undecaprenyl diphosphate | cytosol | - | g.2087.peg.613 or g.2087.peg.4891 or g.2087.peg.1700 or g.2087.peg.5154 or g.2087.peg.434 or g.2087.peg.13 | -
undecaprenyl-diphosphatase | Water + Undecaprenyl diphosphate → proton + hydrogenphosphate + Undecaprenyl phosphate | cytosol | 3.6.1.27 | g.2087.peg.4568 or g.2087.peg.5198 or g.2087.peg.2922 or g.2087.peg.540 | -
Teichoic acid glucose substituted export | Peptidoglycan polymer (n-1 subunits) + Prenol-45n teichoic acid-glucose substituted ⇌ glycerol teichoic acid (n=45), linked, glucose substituted + Undecaprenyl phosphate | cytosol | - | g.2087.peg.5651 and g.2087.peg.5102 | -
Teichoic acid unsubstituted export | Peptidoglycan polymer (n-1 subunits) + Prenol-45n teichoic acid ⇌ glycerol teichoic acid (n=45), linked, unsubstituted + Undecaprenyl phosphate | cytosol | - | g.2087.peg.5651 and g.2087.peg.5102 | -
Polyglycerol-phosphate alpha-glucosyltransferase | Prenol-45n teichoic acid + 45 UDPglucose ⇌ 45 proton + Prenol-45n teichoic acid-glucose substituted + 45 UDP | cytosol | - | g.2087.peg.5095 | -
Ethanolamine ammonia-lyase | Ethanolamine → Acetaldehyde + Ammonium | cytosol | 4.3.1.7 | g.2087.peg.305 | -
Ethanolamine phosphorylase | Ethanolamine + hydrogenphosphate → (2-Aminoethyl)phosphonate + Hydrogen peroxide | cytosol | 4.99.1.- | g.2087.peg.902 | -
glucosamine-1-phosphate N-acetyltransferase | Acetyl-CoA + D-Glucosamine 1-phosphate → N-Acetyl-D-glucosamine 1-phosphate + Coenzyme A + proton | cytosol | 2.3.1.157 | 526997.3.1495_5_4.peg | -
glutamine synthetase (uaaAgld) | ATP + Ammonium + Undecaprenyl-diphospho-N-acetylmuramoyl-(N-acetylglucosamine)-L-alanyl-D-glutamyl-L-lysyl-D-alanyl-D-alanine → ADP + proton + hydrogenphosphate + Undecaprenyl-diphospho-N-acetylmuramoyl-(N-acetylglucosamine)-L-alanyl-D-glutaminyl-L-lysyl-D-alanyl-D-alanine | cytosol | 6.3.1.2 | g.2087.peg.3283 | -
Hexadecanoyl(palmitoyl)-glycerol-3-phosphate O-acyltransferase | Glycerol 3-phosphate + fa6coa,Iso-C16:0 CoA Isohexadecanoyl-CoA ⇌ 1-hexadecanoyl-sn-glycerol 3-phosphate + Coenzyme A | cytosol | - | g.2087.peg.3196 and g.2087.peg.3266 | -
isoheptadecanoyl-UDP-glucosyltransferase (monoglucosyl) | 1,2-Diisoheptadecanoyl-sn-glycerol + UDPglucose ⇌ proton + Monoglucosyl-1,2 diisoheptadecanoylglycerol + UDP | cytosol | - | g.2087.peg.2324 | -
isoheptadecanoyl-UDP-glucosyltransferase (diglucosyl) | Monoglucosyl-1,2 diisoheptadecanoylglycerol + UDPglucose ⇌ Diglucosyl-1,2 diisoheptadecanoylglycerol + proton + UDP | cytosol | - | g.2087.peg.2324 | -
isoheptadecanoyl-lipoteichoic acid synthesis (n=24), linked, unsubstituted | 24 CDPglycerol + Diglucosyl-1,2 diisoheptadecanoylglycerol ⇌ 24 CMP + 24 proton + Isoheptadecanoyllipoteichoic acid (n=24), linked, unsubstituted | cytosol | 2.7.8.12 | g.2087.peg.5630 | -
Isoheptadecanoyl-lipoteichoic acid synthesis n=24 linked glucose substituted | Isoheptadecanoyllipoteichoic acid (n=24), linked, unsubstituted + 24 UDPglucose ⇌ 24 proton + Isoheptadecanoyllipoteichoic acid (n=24), linked, glucose substituted + 24 UDP | cytosol | - | g.2087.peg.5095 | -
Isoheptadecanoyl-lipoteichoic acid synthesis n=24 unlinked D-alanine substituted | 24 D-alanine + 24 ATP + Isoheptadecanoyllipoteichoic acid (n=24), linked, unsubstituted → 24 AMP + 24 Water + Isoheptadecanoyllipoteichoic acid (n=24), linked, D-alanine substituted + 24 Diphosphate | cytosol | - | g.2087.peg.19 | -
isoheptadecanoyl-lipoteichoic acid synthesis (n=24), linked, N-acetylglucosamine substituted | Isoheptadecanoyllipoteichoic acid (n=24), linked, unsubstituted + 24 UDP-N-acetyl-alpha-D-glucosamine(2-) ⇌ 24 proton + Isoheptadecanoyllipoteichoic acid (n=24), linked, N-acetyl-D-glucosamine + 24 UDP | cytosol | 2.7.8.- | g.2087.peg.4914 | -
isopentadecanoyl-UDP-glucosyltransferase (monoglucosyl) | 1,2-Diisopentadecanoyl-sn-glycerol + UDPglucose ⇌ proton + Monoglucosyl-1,2 diisopentadecanoylglycerol + UDP | cytosol | - | g.2087.peg.2324 | -
isopentadecanoyl-UDP-glucosyltransferase (diglucosyl) | Monoglucosyl-1,2 diisopentadecanoylglycerol + UDPglucose ⇌ Diglucosyl-1,2 diisopentadecanoylglycerol + proton + UDP | cytosol | - | g.2087.peg.2324 | -
isopentadecanoyl-lipoteichoic acid synthesis (n=24), linked, unsubstituted | 24 CDPglycerol + Diglucosyl-1,2 diisopentadecanoylglycerol ⇌ 24 CMP + 24 proton + Isopentadecanoyllipoteichoic acid (n=24), linked, unsubstituted | cytosol | 2.7.8.12 | g.2087.peg.5630 | -
Isopentadecanoyl-lipoteichoic acid synthesis n=24 linked glucose substituted | Isopentadecanoyllipoteichoic acid (n=24), linked, unsubstituted + 24 UDPglucose ⇌ 24 proton + Isopentadecanoyllipoteichoic acid (n=24), linked, glucose substituted + 24 UDP | cytosol | - | g.2087.peg.5095 | -
Isopentadecanoyl-lipoteichoic acid synthesis n=24 unlinked D-alanine substituted | 24 D-alanine + 24 ATP + Isopentadecanoyllipoteichoic acid (n=24), linked, unsubstituted → 24 AMP + 24 Water + Isopentadecanoyllipoteichoic acid (n=24), linked, D-alanine substituted + 24 Diphosphate | cytosol | - | g.2087.peg.19 | -
isopentadecanoyl-lipoteichoic acid synthesis (n=24), linked, N-acetylglucosamine substituted | Isopentadecanoyllipoteichoic acid (n=24), linked, unsubstituted + 24 UDP-N-acetyl-alpha-D-glucosamine(2-) ⇌ 24 proton + Isopentadecanoyllipoteichoic acid (n=24), linked, N-acetyl-D-glucosamine + 24 UDP | cytosol | 2.7.8.- | g.2087.peg.4914 | -
isotetradecanoyl-UDP-glucosyltransferase (monoglucosyl) | 1,2-Diisotetradecanoyl-sn-glycerol + UDPglucose ⇌ proton + Monoglucosyl-1,2 diisotetradecanoylglycerol + UDP | cytosol | - | g.2087.peg.2324 | -
isotetradecanoyl-UDP-glucosyltransferase (diglucosyl) | Monoglucosyl-1,2 diisotetradecanoylglycerol + UDPglucose ⇌ Diglucosyl-1,2 diisotetradecanoylglycerol + proton + UDP | cytosol | - | g.2087.peg.2324 | -
isotetradecanoyl-lipoteichoic acid synthesis (n=24), linked, unsubstituted | 24 CDPglycerol + Diglucosyl-1,2 diisotetradecanoylglycerol ⇌ 24 CMP + 24 proton + Isotetradecanoyllipoteichoic acid (n=24), linked, unsubstituted | cytosol | 2.7.8.12 | g.2087.peg.5630 | -
Isotetradecanoyl-lipoteichoic acid synthesis n=24 linked glucose substituted | Isotetradecanoyllipoteichoic acid (n=24), linked, unsubstituted + 24 UDPglucose ⇌ 24 proton + Isotetradecanoyllipoteichoic acid (n=24), linked, glucose substituted + 24 UDP | cytosol | - | g.2087.peg.5095 | -
Isotetradecanoyl-lipoteichoic acid synthesis n=24 unlinked D-alanine substituted | 24 D-alanine + 24 ATP + Isotetradecanoyllipoteichoic acid (n=24), linked, unsubstituted → 24 AMP + 24 Water + Isotetradecanoyllipoteichoic acid (n=24), linked, D-alanine substituted + 24 Diphosphate | cytosol | - | g.2087.peg.19 | -
isotetradecanoyl-lipoteichoic acid synthesis (n=24), linked, N-acetylglucosamine substituted | Isotetradecanoyllipoteichoic acid (n=24), linked, unsubstituted + 24 UDP-N-acetyl-alpha-D-glucosamine(2-) ⇌ 24 proton + Isotetradecanoyllipoteichoic acid (n=24), linked, N-acetyl-D-glucosamine + 24 UDP | cytosol | 2.7.8.- | g.2087.peg.4914 | -
isohexadecanoyl-UDP-glucosyltransferase (monoglucosyl) | 1,2-Diisohexadecanoyl-sn-glycerol + UDPglucose ⇌ proton + Monoglucosyl-1,2 diisohexadecanoylglycerol + UDP | cytosol | - | g.2087.peg.2324 | -
isohexadecanoyl-UDP-glucosyltransferase (diglucosyl) | Monoglucosyl-1,2 diisohexadecanoylglycerol + UDPglucose ⇌ Diglucosyl-1,2 diisohexadecanoylglycerol + proton + UDP | cytosol | - | g.2087.peg.2324 | -
isohexadecanoyl-lipoteichoic acid synthesis (n=24), linked, unsubstituted | 24 CDPglycerol + Diglucosyl-1,2 diisohexadecanoylglycerol ⇌ 24 CMP + 24 proton + Isohexadecanoyllipoteichoic acid (n=24), linked, unsubstituted | cytosol | 2.7.8.12 | g.2087.peg.5630 | -
Isohexadecanoyl-lipoteichoic acid synthesis n=24 linked glucose substituted | Isohexadecanoyllipoteichoic acid (n=24), linked, unsubstituted + 24 UDPglucose ⇌ 24 proton + Isohexadecanoyllipoteichoic acid (n=24), linked, glucose substituted + 24 UDP | cytosol | - | g.2087.peg.5095 | -
Isohexadecanoyl-lipoteichoic acid synthesis n=24 unlinked D-alanine substituted | 24 D-alanine + 24 ATP + Isohexadecanoyllipoteichoic acid (n=24), linked, unsubstituted → 24 AMP + 24 Water + Isohexadecanoyllipoteichoic acid (n=24), linked, D-alanine substituted + 24 Diphosphate | cytosol | - | g.2087.peg.19 | -
isohexadecanoyl-lipoteichoic acid synthesis (n=24), linked, N-acetylglucosamine substituted | Isohexadecanoyllipoteichoic acid (n=24), linked, unsubstituted + 24 UDP-N-acetyl-alpha-D-glucosamine(2-) ⇌ 24 proton + Isohexadecanoyllipoteichoic acid (n=24), linked, N-acetyl-D-glucosamine + 24 UDP | cytosol | 2.7.8.- | g.2087.peg.4914 | -
Myristoyl-UDP-glucosyltransferase monoglucosyl | 1,2-Diacyl-sn-glycerol (ditetradecanoyl, n-C14:0) + UDPglucose ⇌ proton + Monoglucosyl-1,2 dimyristoylglycerol + UDP | cytosol | - | g.2087.peg.2324 | -
Myristoyl-UDP-glucosyltransferase diglucosyl | Monoglucosyl-1,2 dimyristoylglycerol + UDPglucose ⇌ Diglucosyl-1,2 dimyristoylglycerol + proton + UDP | cytosol | - | g.2087.peg.2324 | -
myristoyl-lipoteichoic acid synthesis (n=24), linked, unsubstituted | 24 CDPglycerol + Diglucosyl-1,2 dimyristoylglycerol ⇌ 24 CMP + 24 proton + Myristoyllipoteichoic acid (n=24), linked, unsubstituted | cytosol | 2.7.8.12 | g.2087.peg.5630 | -
Myristoyl-lipoteichoic acid synthesis n=24 linked glucose substituted | Myristoyllipoteichoic acid (n=24), linked, unsubstituted + 24 UDPglucose ⇌ 24 proton + Myristoyllipoteichoic acid (n=24), linked, glucose substituted + 24 UDP | cytosol | - | g.2087.peg.5095 | -
Myristoyl-lipoteichoic acid synthesis n=24 unlinked D-alanine substituted | 24 D-alanine + 24 ATP + Myristoyllipoteichoic acid (n=24), linked, unsubstituted → 24 AMP + 24 Water + Myristoyllipoteichoic acid (n=24), linked, D-alanine substituted + 24 Diphosphate | cytosol | - | g.2087.peg.19 | -
myristoyl-lipoteichoic acid synthesis (n=24), linked, N-acetylglucosamine substituted | Myristoyllipoteichoic acid (n=24), linked, unsubstituted + 24 UDP-N-acetyl-alpha-D-glucosamine(2-) ⇌ 24 proton + Myristoyllipoteichoic acid (n=24), linked, N-acetyl-D-glucosamine + 24 UDP | cytosol | 2.7.8.- | g.2087.peg.4914 | -
phosphoglucosamine mutase | D-Glucosamine 1-phosphate ⇌ D-Glucosamine 6-phosphate | cytosol | 5.4.2.10 | 526997.3.3665_3.peg | -
Palmitoyl-UDP-glucosyltransferase monoglucosyl | 1,2-Diacyl-sn-glycerol (dihexadecanoyl, n-C16:0) + UDPglucose ⇌ proton + Monoglucosyl-1,2 dipalmitoylglycerol + UDP | cytosol | - | g.2087.peg.2324 | -
Palmitoyl-UDP-glucosyltransferase diglucosyl | Monoglucosyl-1,2 dipalmitoylglycerol + UDPglucose ⇌ Diglucosyl-1,2 dipalmitoylglycerol + proton + UDP | cytosol | - | g.2087.peg.2324 | -
palmitoyl-lipoteichoic acid synthesis (n=24), linked, unsubstituted | 24 CDPglycerol + Diglucosyl-1,2 dipalmitoylglycerol ⇌ 24 CMP + 24 proton + Palmitoyllipoteichoic acid (n=24), linked, unsubstituted | cytosol | 2.7.8.12 | g.2087.peg.5630 | -
Palmitoyl-lipoteichoic acid synthesis n=24 linked glucose substituted | Palmitoyllipoteichoic acid (n=24), linked, unsubstituted + 24 UDPglucose ⇌ 24 proton + Palmitoyllipoteichoic acid (n=24), linked, glucose substituted + 24 UDP | cytosol | - | g.2087.peg.5095 | -
Palmitoyl-lipoteichoic acid synthesis n=24 unlinked D-alanine substituted | 24 D-alanine + 24 ATP + Palmitoyllipoteichoic acid (n=24), linked, unsubstituted → 24 AMP + 24 Water + Palmitoyllipoteichoic acid (n=24), linked, D-alanine substituted + 24 Diphosphate | cytosol | - | g.2087.peg.19 | -
palmitoyl-lipoteichoic acid synthesis (n=24), linked, N-acetylglucosamine substituted | Palmitoyllipoteichoic acid (n=24), linked, unsubstituted + 24 UDP-N-acetyl-alpha-D-glucosamine(2-) ⇌ 24 proton + Palmitoyllipoteichoic acid (n=24), linked, N-acetyl-D-glucosamine + 24 UDP | cytosol | 2.7.8.- | g.2087.peg.4914 | -
Stearoyl-glycerol-3-phosphate O-acyltransferase | Glycerol 3-phosphate + Stearoyl-CoA (n-C18:0CoA) → 1-octadecanoyl-sn-glycerol 3-phosphate + Coenzyme A | cytosol | - | g.2087.peg.3266 and g.2087.peg.3196 | -
Stearoyl-UDP-glucosyltransferase monoglucosyl | 1,2-Diacyl-sn-glycerol (dioctadecanoyl, n-C18:0) + UDPglucose → proton + Monoglucosyl-1,2 distearoylglycerol + UDP | cytosol | - | g.2087.peg.2324 | -
Stearoyl-UDP-glucosyltransferase diglucosyl | Monoglucosyl-1,2 distearoylglycerol + UDPglucose → Diglucosyl-1,2 distearoylglycerol + proton + UDP | cytosol | - | g.2087.peg.2324 | -
stearoyl-lipoteichoic acid synthesis (n=24), linked, unsubstituted | 24 CDPglycerol + Diglucosyl-1,2 distearoylglycerol ⇌ 24 CMP + 24 proton + Stearoyllipoteichoic acid (n=24), linked, unsubstituted | cytosol | 2.7.8.12 | g.2087.peg.5630 | -
Stearoyl-lipoteichoic acsd synthesis n=24 linked glucose substituted | Stearoyllipoteichoic acid (n=24), linked, unsubstituted + 24 UDPglucose ⇌ 24 proton + Stearoyllipoteichoic acid (n=24), linked, glucose substituted + 24 UDP | cytosol | - | g.2087.peg.5095 | -
Stearoyl-lipoteichoic acid synthesis n=24 unlinked D-alanine substituted | 24 D-alanine + 24 ATP + Stearoyllipoteichoic acid (n=24), linked, unsubstituted → 24 AMP + 24 Water + 24 Diphosphate + Stearoyllipoteichoic acid (n=24), linked, D-alanine substituted | cytosol | - | g.2087.peg.19 | -
stearoyl-lipoteichoic acid synthesis (n=24), linked, N-acetylglucosamine substituted | Stearoyllipoteichoic acid (n=24), linked, unsubstituted + 24 UDP-N-acetyl-alpha-D-glucosamine(2-) ⇌ 24 proton + Stearoyllipoteichoic acid (n=24), linked, N-acetyl-D-glucosamine + 24 UDP | cytosol | 2.7.8.- | g.2087.peg.4914 | -
Tetradecanoyl-CoA(myristoyl)-glycerol-3-phosphate O-acyltransferase | Glycerol 3-phosphate + Tetradecanoyl-CoA (n-C14:0CoA) ⇌ 1-tetradecanoyl-sn-glycerol 3-phosphate + Coenzyme A | cytosol | - | g.2087.peg.3196 and g.2087.peg.3266 | -
DTDP-4-Dehydrorhamnose 3, 5-Epimerase | dTDP-4-dehydro-6-deoxy-alpha-D-glucose(2-) → dTDP-4-dehydro-6-deoxy-L-mannose(2-) | cytosol | 5.1.3.13 | g.2087.peg.981 | -
anteisopentadecanoyl-lipoteichoic acid synthesis (n=24), linked, unsubstituted | 24 CDPglycerol + Diglucosyl-1,2 dianteisopentadecanoylglycerol ⇌ Anteisopentadecanoyllipoteichoic acid (n=24), linked, unsubstituted + 24 CMP + 24 proton | cytosol | 2.7.8.12 | g.2087.peg.5630 | -
Anteisopentadecanoyl-lipoteichoic acid synthesis n=24 linked glucose substituted | Anteisopentadecanoyllipoteichoic acid (n=24), linked, unsubstituted + 24 UDPglucose ⇌ Anteisopentadecanoyllipoteichoic acid (n=24), linked, glucose substituted + 24 proton + 24 UDP | cytosol | - | g.2087.peg.5095 | -
Anteisopentadecanoyl-lipoteichoic acid synthesis n=24 unlinked D-alanine substituted | Anteisopentadecanoyllipoteichoic acid (n=24), linked, unsubstituted + 24 D-alanine + 24 ATP → Anteisopentadecanoyllipoteichoic acid (n=24), linked, D-alanine substituted + 24 AMP + 24 Water + 24 Diphosphate | cytosol | - | g.2087.peg.19 | -
anteisopentadecanoyl-lipoteichoic acid synthesis (n=24), linked, N-acetylglucosamine substituted | Anteisopentadecanoyllipoteichoic acid (n=24), linked, unsubstituted + 24 UDP-N-acetyl-alpha-D-glucosamine(2-) ⇌ Anteisopentadecanoyllipoteichoic acid (n=24), linked, N-acetyl-D-glucosamine + 24 proton + 24 UDP | cytosol | 2.7.8.- | g.2087.peg.4914 | -
anteisoheptadecanoyl-lipoteichoic acid synthesis (n=24), linked, unsubstituted | 24 CDPglycerol + Diglucosyl-1,2 dianteisoheptadecanoylglycerol ⇌ Anteisoheptadecanoyllipoteichoic acid (n=24), linked, unsubstituted + 24 CMP + 24 proton | cytosol | 2.7.8.12 | g.2087.peg.5630 | -
Anteisoheptadecanoyl-lipoteichoic acid synthesis n=24 linked glucose substituted | Anteisoheptadecanoyllipoteichoic acid (n=24), linked, unsubstituted + 24 UDPglucose ⇌ Anteisoheptadecanoyllipoteichoic acid (n=24), linked, glucose substituted + 24 proton + 24 UDP | cytosol | - | g.2087.peg.5095 | -
Anteisoheptadecanoyl-lipoteichoic acid synthesis n=24 unlinked D-alanine substituted | Anteisoheptadecanoyllipoteichoic acid (n=24), linked, unsubstituted + 24 D-alanine + 24 ATP → Anteisoheptadecanoyllipoteichoic acid (n=24), linked, D-alanine substituted + 24 AMP + 24 Water + 24 Diphosphate | cytosol | - | g.2087.peg.19 | -
anteisoheptadecanoyl-lipoteichoic acid synthesis (n=24), linked, N-acetylglucosamine substituted | Anteisoheptadecanoyllipoteichoic acid (n=24), linked, unsubstituted + 24 UDP-N-acetyl-alpha-D-glucosamine(2-) ⇌ Anteisoheptadecanoyllipoteichoic acid (n=24), linked, N-acetyl-D-glucosamine + 24 proton + 24 UDP | cytosol | 2.7.8.- | g.2087.peg.4914 | -
UDP-N-acetylenolpyruvoylglucosamine reductase | proton + Nicotinamide adenine dinucleotide phosphate - reduced + UDP-N-acetyl-3-O-(1-carboxyvinyl)-D-glucosamine → Nicotinamide adenine dinucleotide phosphate + UDP-N-acetylmuramate | cytosol | 1.1.1.158 | g.2087.peg.4937 or g.2087.peg.3751 | -
UDP-N-acetylmuramoyl-L-alanine synthetase | L-alanine + ATP + UDP-N-acetylmuramate → ADP + proton + hydrogenphosphate + UDP-N-acetylmuramoyl-L-alanine | cytosol | 6.3.2.8 | g.2087.peg.4315 | -
UDP-N-acetylmuramoyl-L-alanyl-D-glutamate synthetase | ATP + D-Glutamate + UDP-N-acetylmuramoyl-L-alanine → ADP + proton + hydrogenphosphate + UDP-N-acetylmuramoyl-L-alanyl-D-glutamate | cytosol | 6.3.2.9 | g.2087.peg.3462 | -
UDP-N-acetylmuramoyl-L-alanyl-D-glutamyl-meso-2,6-diaminopimelate synthetase | meso-2,6-Diaminoheptanedioate + ATP + UDP-N-acetylmuramoyl-L-alanyl-D-glutamate → ADP + proton + hydrogenphosphate + UDP-N-acetylmuramoyl-L-alanyl-D-gamma-glutamyl-meso-2,6-diaminopimelate | cytosol | 6.3.2.13 | g.2087.peg.3054 | -
UDP-N-acetylmuramoyl-L-alanyl-D-glutamyl-meso-2,6-diaminopimeloyl-D-alanyl-D-alanine synthetase | D-Alanyl-D-alanine + ATP + UDP-N-acetylmuramoyl-L-alanyl-D-gamma-glutamyl-meso-2,6-diaminopimelate → ADP + proton + hydrogenphosphate + UDP-N-acetylmuramoyl-L-alanyl-D-glutamyl-meso-2,6-diaminopimeloyl-D-alanyl-D-alanine | cytosol | 6.3.2.15 | g.2087.peg.1428 or g.2087.peg.3240 | -
Undecaprenyl diphosphate synthase | Farnesyl diphosphate + 8 Isopentenyl diphosphate → 8 Diphosphate + Undecaprenyl diphosphate | cytosol | 2.5.1.31 | g.2087.peg.3175 | -
URFGTT | 2-Octaprenyl-6-methoxy-1,4-benzoquinone + S-Adenosyl-L-methionine → 2-Octaprenyl-3-methyl-6-methoxy-1,4-benzoquinone + S-Adenosyl-L-homocysteine + proton | cytosol | 2.1.1.- | 526997.3.1817_13.peg or 526997.3.2413_13.peg | -

Subsystem: Cell wall biosynthesis